Cardiolipin Biosynthesis CL(8:0/11:0/a-15:0/23:0) (SMP0227750)

Organism: Homo sapiens
Category: Metabolite Pathway / Metabolic

Summary
Cardiolipin (CL) is an important component of the inner mitochondrial membrane where it constitutes about 20% of the total lipid composition. It is essential for the optimal function of numerous enzymes that are involved in mitochondrial energy metabolism (Wikipedia). Cardiolipin biosynthesis occurs mainly in the mitochondria, but there also exists an alternative synthesis route for CDP-diacylglycerol that takes place in the endoplasmic reticulum. This second route may supplement this pathway. All membrane-localized enzymes are coloured dark green in the image. First, dihydroxyacetone phosphate (or glycerone phosphate) from glycolysis is used by the cytosolic enzyme glycerol-3-phosphate dehydrogenase [NAD(+)] to synthesize sn-glycerol 3-phosphate. Second, the mitochondrial outer membrane enzyme glycerol-3-phosphate acyltransferase esterifies an acyl-group to the sn-1 position of sn-glycerol 3-phosphate to form 1-acyl-sn-glycerol 3-phosphate (lysophosphatidic acid or LPA). Third, the enzyme 1-acyl-sn-glycerol-3-phosphate acyltransferase converts LPA into phosphatidic acid (PA or 1,2-diacyl-sn-glycerol 3-phosphate) by esterifying an acyl-group to the sn-2 position of the glycerol backbone. PA is then transferred to the inner mitochondrial membrane to continue cardiolipin synthesis. Fourth, magnesium-dependent phosphatidate cytidylyltransferase catalyzes the conversion of PA into CDP-diacylglycerol. Fifth, CDP-diacylglycerol--glycerol-3-phosphate 3-phosphatidyltransferase synthesizes phosphatidylglycerophosphate (PGP). Sixth, phosphatidylglycerophosphatase and protein-tyrosine phosphatase dephosphorylates PGP to form phosphatidylglycerol (PG). Last, cardiolipin synthase catalyzes the synthesis of cardiolipin by transferring a phosphatidyl group from a second CDP-diacylglycerol to PG. It requires a divalent metal cation cofactor.

Proteins
Glycerol-3-phosphate dehydrogenase [NAD(+)], cytoplasmic (GPD1, P21695); 1-Acyl-sn-glycerol-3-phosphate acyltransferase epsilon (AGPAT5, Q9NUQ2); Phosphatidate cytidylyltransferase 2 (CDS2, O95674); CDP-diacylglycerol--glycerol-3-phosphate 3-phosphatidyltransferase, mitochondrial (PGS1, Q32NB8); Phosphatidylglycerophosphatase and protein-tyrosine phosphatase 1 (PTPMT1, Q8WUK0); Cardiolipin synthase (CRLS1, Q9UJA2); Glycerol-3-phosphate acyltransferase

Genes in the diagram
GPAM

Metabolites
Coenzyme A; Cytidine monophosphate; Cytidine triphosphate; Dihydroxyacetone phosphate; Glycerol 3-phosphate; Hydrogen Ion; LysoPA(8:0/0:0); NAD; NADH; Octanoyl-CoA; PG(16:0/16:0); Phosphate; Pyrophosphate; Undecanoyl-CoA; Water

Reactions among these elements
1. Dihydroxyacetone phosphate + NADH => Glycerol 3-phosphate + NAD; catalysed by Glycerol-3-phosphate dehydrogenase [NAD(+)], cytoplasmic (GPD1)
2. Octanoyl-CoA + Glycerol 3-phosphate => Coenzyme A + LysoPA(8:0/0:0); catalysed by Glycerol-3-phosphate acyltransferase (GPAM)

References
PMID 16678169, PMID 21173190, PMID 22409430, PMID 16460752, PMID 24549054, PMID 7772607, PMID 14702039, PMID 17974005